nies144 (asaldivar93/haematococcus_lacustris): G_Transport, mitochondria
Organism: an organism or community that the file does not name
85 reactions and 38 genes.

1. 1-Aminocyclopropane-1-carboxylate transport, mitochondria
   1-Aminocyclopropane-1-carboxylate [cytoplasm] ⇌ 1-Aminocyclopropane-1-carboxylate [mitochondrion]
   Genes: GFH08526.1 or GFH14362.1

2. 2,3-Dihydroxy-3-methylbutanoate transport, mitochondria
   (R)-2,3-Dihydroxy-3-methylbutanoate [cytoplasm] ⇌ (R)-2,3-Dihydroxy-3-methylbutanoate [mitochondrion]

3. 2-Dehydropantoate transport, mitochondria
   2-Dehydropantoate [cytoplasm] ⇌ 2-Dehydropantoate [mitochondrion]

4. glycerate transport, mitochondria
   D-Glycerate 2-phosphate [cytoplasm] ⇌ D-Glycerate 2-phosphate [mitochondrion]
   Genes: GFH18975.1 or GFH18975.1 or GFH14362.1 or GFH06140.1 or GFH20464.1 or GFH18635.1

5. 3-(4-hydroxyphenyl)pyruvate mitochondrial transport via proton symport
   3-(4-Hydroxyphenyl)pyruvate [cytoplasm] + H+ [cytoplasm] ⇌ 3-(4-Hydroxyphenyl)pyruvate [mitochondrion] + H+ [mitochondrion]

6. 3-Methyl-2-oxopentanoate transport, diffusion, mitochondria
   (S)-3-Methyl-2-oxopentanoate [cytoplasm] ⇌ (S)-3-Methyl-2-oxopentanoate [mitochondrion]

7. 4-aminobutanoate transport via diffusion, mitochondria
   4-Aminobutanoate [cytoplasm] ⇌ 4-Aminobutanoate [mitochondrion]

8. Gamma-aminobutyric acid permease, mitochondrial
   4-Aminobutanoate [cytoplasm] + H+ [cytoplasm] → 4-Aminobutanoate [mitochondrion] + H+ [mitochondrion]

9. 4-Methyl-2-oxopentanoate transport via diffusion, mitochondria
   4-Methyl-2-oxopentanoate [cytoplasm] ⇌ 4-Methyl-2-oxopentanoate [mitochondrion]

10. 5-Formyltetrahydrofolate uptake carrier, mitochondria
   5-Formyltetrahydrofolate [cytoplasm] + H+ [cytoplasm] ⇌ 5-Formyltetrahydrofolate [mitochondrion] + H+ [mitochondrion]

11. 5-Methylthioadenosine transport via diffusion, mitochondria
   5-Methylthioadenosine [cytoplasm] ⇌ 5-Methylthioadenosine [mitochondrion]

12. Acetoacetate transport via diffusion, mitochondria
   Acetoacetate [cytoplasm] ⇌ Acetoacetate [mitochondrion]

13. Acetyl-CoA:CoA antiporter, mitochondrial
   Acetyl-CoA [cytoplasm] + CoA [mitochondrion] ⇌ Acetyl-CoA [mitochondrion] + CoA [cytoplasm]

14. efflux pump for O-acetylserine, mitochondria
   O-Acetyl-L-serine [mitochondrion] → O-Acetyl-L-serine [cytoplasm]
   Genes: GFH16835.1

15. acetate transport, mitochondrial
   Acetate [cytoplasm] ⇌ Acetate [mitochondrion]
   Genes: GFH15578.1 or GFH26596.1 or GFH12907.1 or GFH08526.1 or GFH15578.1 or GFH21402.1 or GFH24318.1 or GFH12907.1

16. Equilibrative nucleoside transporter, mitochondrial
   Adenosine [cytoplasm] ⇌ Adenosine [mitochondrion]

17. 2-oxoglutarate transport to mitochondriat by sodium-ion symport
   2-Oxoglutarate [cytoplasm] + Sodium [cytoplasm] ⇌ 2-Oxoglutarate [mitochondrion] + Sodium [mitochondrion]

18. beta-alanine transport, mitochondria
   beta-Alanine [cytoplasm] ⇌ beta-Alanine [mitochondrion]

19. Amino acid transporter (ala-L), mitochondrial
   L-Alanine [cytoplasm] + H+ [cytoplasm] ⇌ L-Alanine [mitochondrion] + H+ [mitochondrion]
   Genes: GFH09906.1 or GFH16521.1 or GFH23972.1

20. Allantoin permease, mitochondrial
   Allantoin [cytoplasm] + H+ [cytoplasm] ⇌ Allantoin [mitochondrion] + 2 H+ [mitochondrion]

21. allantoate transport via diffusion, mitochondria
   Allantoate [cytoplasm] ⇌ Allantoate [mitochondrion]

22. S-Adenosylmethioninamine transport via diffusion, mitochondria
   S-Adenosylmethioninamine [cytoplasm] ⇌ S-Adenosylmethioninamine [mitochondrion]

23. S-Adenosyl-L-methionine reversible transport, mitochondrial
   S-Adenosyl-L-homocysteine [cytoplasm] + S-Adenosyl-L-methionine [mitochondrion] ⇌ S-Adenosyl-L-homocysteine [mitochondrion] + S-Adenosyl-L-methionine [cytoplasm]
   Genes: GFH18963.1

24. arginine transport, mitochondria
   L-Arginine [cytoplasm] ⇌ L-Arginine [mitochondrion]

25. Asparagine/H+ symporter, mitochondrial
   L-Asparagine [cytoplasm] + H+ [cytoplasm] ⇌ L-Asparagine [mitochondrion] + 2 H+ [mitochondrion]
   Genes: GFH18192.1

26. Aspartate:Na+ symporter, mitochondrial
   L-Aspartate [cytoplasm] + Sodium [cytoplasm] ⇌ L-Aspartate [mitochondrion] + Sodium [mitochondrion]

27. ADP/ATP transporter, mitochondrial
   ADP [mitochondrion] + ATP [cytoplasm] + 3 H+ [mitochondrion] → ADP [cytoplasm] + ATP [mitochondrion] + 3 H+ [cytoplasm]
   Genes: GFH18192.1

28. citrulline transport via diffusion, mitochondria
   L-Citrulline [cytoplasm] ⇌ L-Citrulline [mitochondrion]

29. CO2 transport, mitochondrial
   CO2 [cytoplasm] ⇌ CO2 [mitochondrion]
   Genes: GFH18975.1 or GFH09782.1 or GFH14362.1 or GFH06140.1 or GFH20464.1 or GFH18635.1

30. Deoxynucleotide carrier (datp), mitochondrial
   dADP [cytoplasm] + dATP [mitochondrion] ⇌ lgt-S [mitochondrion] + dATP [cytoplasm]

31. Deoxynucleotide carrier (dctp), mitochondrial
   dCDP [cytoplasm] + dCTP [mitochondrion] ⇌ dCDP [mitochondrion] + dCTP [cytoplasm]

32. Deoxynucleotide carrier (dgtp), mitochondrial
   dGDP [cytoplasm] + dGTP [mitochondrion] ⇌ dGDP [mitochondrion] + dGTP [cytoplasm] + H+ [mitochondrion]

33. (S)-Dihydroorotate transport viafacilitated diffusion, mitochondria
   (S)-Dihydroorotate [cytoplasm] ⇌ (S)-Dihydroorotate [mitochondrion] + H+ [mitochondrion]
   Genes: GFH18975.1 or GFH26596.1 or GFH12907.1 or GFH18975.1 or GFH14362.1 or GFH06140.1 or GFH20464.1 or GFH18635.1 or GFH08677.1 or GFH05708.1 or GFH13416.1

34. dicarboxylate transport, mitochondrial
   L-Malate [cytoplasm] + Succinate [mitochondrion] ⇌ L-Malate [mitochondrion] + Succinate [cytoplasm]

35. L-malate transport to mitochondria by sodium-ion symport
   L-Malate [cytoplasm] + Sodium [cytoplasm] ⇌ L-Malate [mitochondrion] + Sodium [mitochondrion]

36. D-lactate transport, mitochondrial
   H+ [cytoplasm] + D-Lactate [cytoplasm] ⇌ H+ [mitochondrion] + D-Lactate [mitochondrion]

37. Deoxynucleotide carrier (dttp), mitochondrial
   dTDP [cytoplasm] + dTTP [mitochondrion] ⇌ dTDP [mitochondrion] + dTTP [cytoplasm]

38. ethanol transport to mitochondria (diffusion)
   Ethanol [cytoplasm] ⇌ Ethanol [mitochondrion]
   Genes: GFH13416.1

39. butanoyl-CoA transport (mitochondria)
   Butanoyl-CoA [cytoplasm] ⇌ Butanoyl-CoA [mitochondrion]
   Genes: GFH22678.1 or GFH08660.1 or GFH18731.1 or GFH29471.1 or GFH14026.1 or GFH15578.1 or GFH21402.1 or GFH24318.1 or GFH12907.1

40. FADH2 transport, mitochondria
   FADH2 [cytoplasm] ⇌ FADH2 [mitochondrion]
   Genes: GFH15578.1 or GFH21402.1 or GFH24318.1 or GFH12907.1

41. FAD transport by facilitated diffusion, mitochondria
   FAD [cytoplasm] ⇌ FAD [mitochondrion]

42. formate transport out via proton symport, mitochondrial
   Formate [mitochondrion] + H+ [mitochondrion] → Formate [cytoplasm] + H+ [cytoplasm]
   Genes: GFH23166.1

43. farnesyl pyrophosphate transport, mitochondria
   trans,trans-Farnesyl diphosphate [cytoplasm] ⇌ trans,trans-Farnesyl diphosphate [mitochondrion]

44. Vacuolar amino acid transporter (gln-L), mitochondrial
   L-Glutamine [cytoplasm] + H+ [cytoplasm] → L-Glutamine [mitochondrion] + H+ [mitochondrion]
   Genes: GFH18192.1

45. glycolate transport, mitochondria
   Glycolate [cytoplasm] ⇌ Glycolate [mitochondrion]

46. Amino acid transporter (gly), mitochondrial
   Glycine [cytoplasm] + H+ [cytoplasm] ⇌ Glycine [mitochondrion] + H+ [mitochondrion]
   Genes: GFH09906.1 or GFH16521.1 or GFH23972.1

47. GMP transport, mitochondria
   GMP [cytoplasm] ⇌ GMP [mitochondrion] + H+ [mitochondrion]

48. hydrogen peroxide transport via diffusion, mitochondria
   Hydrogen peroxide [cytoplasm] ⇌ Hydrogen peroxide [mitochondrion]

49. H2O transport, mitochondrial
   H2O [cytoplasm] ⇌ H2O [mitochondrion]
   Genes: GFH21904.1 or GFH21904.1 or GFH21904.1 or GFH21904.1

50. hydrogen transport, mitochondria
   H2 [cytoplasm] ⇌ H2 [mitochondrion]

51. hco3 transport, mitochondria
   H+ [cytoplasm] + Bicarbonate [cytoplasm] → H+ [mitochondrion] + Bicarbonate [mitochondrion]
   Genes: GFH18975.1 or GFH18975.1 or GFH26288.1 or GFH18975.1 or GFH29471.1 or GFH14026.1 or GFH14362.1 or GFH06140.1 or GFH20464.1 or GFH18635.1 or GFH22678.1 or GFH08660.1

52. homocysteine transport, mitochondria
   L-Homocysteine [cytoplasm] ⇌ L-Homocysteine [mitochondrion]

53. Hydroxymethylglutaryl-CoA reversible mitochondrial transport
   Hydroxymethylglutaryl-CoA [cytoplasm] ⇌ Hydroxymethylglutaryl-CoA [mitochondrion]
   Genes: GFH15578.1 or GFH26596.1 or GFH12907.1

54. Vacuolar amino acid transporter (ile-L), mitochondrial
   H+ [cytoplasm] + L-Isoleucine [cytoplasm] ⇌ H+ [mitochondrion] + L-Isoleucine [mitochondrion]

55. Vacuolar amino acid transporter (leu-L), mitochondrial
   H+ [cytoplasm] + L-Leucine [cytoplasm] ⇌ H+ [mitochondrion] + L-Leucine [mitochondrion]

56. methionine transport, mitochondria
   L-Methionine [cytoplasm] ⇌ L-Methionine [mitochondrion]

57. Na+-translocating F-type ATPase, mitochondrial, EC 3.6.3.15, 3.6.3.7
   ATP [mitochondrion] + H2O [mitochondrion] + Sodium [mitochondrion] → ADP [mitochondrion] + H+ [mitochondrion] + Sodium [cytoplasm] + Phosphate [mitochondrion]
   Genes: GFH14233.1 or GFH14233.1 or GFH06679.1 or GFH06679.1

58. Voltage-sensitive Na+ channel, mitochondrial
   Sodium [cytoplasm] ⇌ Sodium [mitochondrion]

59. nadh transport, mitochondrial
   NADH [cytoplasm] → NADH [mitochondrion]

60. nad transport, mitochondrial
   NAD+ [cytoplasm] ⇌ NAD+ [mitochondrion]

61. ammonia transport, mitochondria
   H+ [cytoplasm] + Ammonium [cytoplasm] ⇌ H+ [mitochondrion] + Ammonium [mitochondrion]

62. O2 transport (diffusion)
   O2 [cytoplasm] ⇌ O2 [mitochondrion]

63. protoheme transport (mitochondria)
   Protoheme [cytoplasm] ⇌ Protoheme [mitochondrion]

64. Pi:Na+ symporter, mitochondrial
   Sodium [cytoplasm] + Phosphate [cytoplasm] ⇌ Sodium [mitochondrion] + Phosphate [mitochondrion]
   Genes: GFH06739.1 or GFH06739.1

65. phosphate transport, mitochondrial
   H+ [cytoplasm] + Phosphate [cytoplasm] ⇌ H+ [mitochondrion] + Phosphate [mitochondrion]
   Genes: GFH06739.1 or GFH06739.1

66. palmitoyl-CoA transport (mitochondria)
   Palmitoyl-CoA (n-C16:0CoA) [mitochondrion] ⇌ Palmitoyl-CoA (n-C16:0CoA) [cytoplasm]
   Genes: GFH10489.1 or GFH13071.1 or GFH29471.1 or GFH14026.1 or GFH15578.1 or GFH21402.1 or GFH24318.1 or GFH12907.1

67. pantothentate transport, mitochondria
   (R)-Pantothenate [cytoplasm] ⇌ (R)-Pantothenate [mitochondrion]

68. propanoate transport, mitochondria
   Propionate (n-C3:0) [cytoplasm] ⇌ Propionate (n-C3:0) [mitochondrion]

69. putrecine:proton symporter (irreversible), mitochondria
   H+ [cytoplasm] + Putrescine [cytoplasm] → H+ [mitochondrion] + Putrescine [mitochondrion]

70. pyruvate transport by free diffusion, mitochondrial
   Pyruvate [cytoplasm] ⇌ Pyruvate [mitochondrion]

71. Selenite transport via diffusion, mitochondria
   Selenite [cytoplasm] ⇌ Selenite [mitochondrion]

72. Amino acid transporter (ser-L), mitochondrial
   H+ [cytoplasm] + L-Serine [cytoplasm] ⇌ H+ [mitochondrion] + L-Serine [mitochondrion]
   Genes: GFH09906.1 or GFH16521.1 or GFH23972.1

73. Sulfate:Na+ symporter, mitochondrial
   Sodium [cytoplasm] + Sulfate [cytoplasm] ⇌ Sodium [mitochondrion] + Sulfate [mitochondrion]

74. spermidine:proton symporter (irreversible), mitochondria
   H+ [cytoplasm] + Spermidine [cytoplasm] → H+ [mitochondrion] + Spermidine [mitochondrion]

75. Tetrahydrofolate uptake carrier, mitochondria
   H+ [cytoplasm] + 5,6,7,8-Tetrahydrofolate [cytoplasm] ⇌ H+ [mitochondrion] + 5,6,7,8-Tetrahydrofolate [mitochondrion]

76. Amino acid transporter (thr-L), mitochondrial
   H+ [cytoplasm] + L-Threonine [cytoplasm] ⇌ H+ [mitochondrion] + L-Threonine [mitochondrion]
   Genes: GFH09906.1 or GFH16521.1 or GFH23972.1

77. Thiosulfate porter, mitochondria, EC 3.6.3.25
   ATP [cytoplasm] + H2O [cytoplasm] + Thiosulfate [cytoplasm] → ADP [cytoplasm] + H+ [cytoplasm] + Phosphate [cytoplasm] + Thiosulfate [mitochondrion]

78. Tyrosine permease, mitochondrial
   H+ [cytoplasm] + L-Tyrosine [cytoplasm] ⇌ H+ [mitochondrion] + L-Tyrosine [mitochondrion]
   Genes: GFH18192.1

79. udp intracellular transport, mitochondria
   UDP [cytoplasm] ⇌ UDP [mitochondrion]
   Genes: GFH26596.1 or GFH12907.1 or GFH10491.1 or GFH30832.1 or GFH05708.1

80. Urate permease, mitochondrial
   H+ [cytoplasm] + Urate [cytoplasm] ⇌ H+ [mitochondrion] + Urate [mitochondrion]
   Genes: GFH28790.1

81. Urea active transporter, mitochondrial
   Sodium [cytoplasm] + Urea [cytoplasm] ⇌ Sodium [mitochondrion] + Urea [mitochondrion]

82. utp transport, mitochondria
   UTP [cytoplasm] ⇌ UTP [mitochondrion]
   Genes: GFH10491.1 or GFH15578.1 or GFH21402.1 or GFH24318.1 or GFH26596.1 or GFH12907.1 or GFH06016.1 or GFH08677.1 or GFH05708.1

83. Amino acid transporter (val-L), mitochondrial
   H+ [cytoplasm] + L-Valine [cytoplasm] ⇌ H+ [mitochondrion] + L-Valine [mitochondrion]
   Genes: GFH09906.1 or GFH16521.1 or GFH23972.1

84. Glutamate:gamma-aminobutyrate antiporter, mitochondrial irreversible
   4-Aminobutanoate [cytoplasm] + L-Glutamate [mitochondrion] → 4-Aminobutanoate [mitochondrion] + L-Glutamate [cytoplasm]

85. Glutamate:Na+ symporter, mitochondrial
   L-Glutamate [cytoplasm] + Sodium [cytoplasm] ⇌ L-Glutamate [mitochondrion] + Sodium [mitochondrion]